Pathway: Base excision repair - Riemerella anatipestifer RA-CH-1
KEGG pathway rag03410
Organism: Riemerella anatipestifer RA-CH-1 (Prokaryotes > Bacteria > Bacteroidota > Riemerella)
The steps and any description are KEGG's general ones. This genome's genes are matched to them by orthology.
Class: Genetic Information Processing > Replication and repair

[Genes]
  B739_1034: putative EndoIII-related endonuclease [K10773; EC 3.2.2.-, 4.2.99.18]
  B739_0151: Uracil DNA glycosylase [K03648; EC 3.2.2.27]
  B739_0315: A/G-specific DNA glycosylase [K03575; EC 3.2.2.31]
  B739_1851: 3-methyladenine DNA glycosylase [K01246; EC 3.2.2.20]
  B739_1338: Exonuclease III [K01142; EC 3.1.11.2]
  B739_1879: DNA polymerase I - 3'-5' exonuclease and polymerase domain protein [K02335; EC 2.7.7.7]
  B739_1004: Single-stranded DNA-specific exonuclease [K07462; EC 3.1.-.-]
  B739_0264: NAD-dependent DNA ligase (contains BRCT domain type II) [K01972; EC 6.5.1.2]
